Arginine and proline metabolism in Lactiplantibacillus plantarum WHE 92
Subsystem of Lactobacillus plantarum WHE 92 (Tjmoutinho/Lactobacillus), a genome-scale metabolic model of Lactiplantibacillus plantarum WHE 92. It holds 20 reactions and 17 genes.
The model file names no subsystems; reactions are grouped by the subsystem or pathway that their identifiers have in BiGG, VMH, KEGG or MetaCyc, so a group may be only a fragment of its pathway.

1. Creatinine iminohydrolase, EC 3.5.4.1, 3.5.4.21
   H2O + H+ + Creatinine <=> NH3 + N-Methylhydantoin  (cytosol)
   Genes: 1390373_._4_._peg_._1421

2. 1-Pyrroline-4-hydroxy-2-carboxylate aminohydrolase (decyclizing), EC 3.5.4.22
   NH3 + 2,5-Dioxopentanoate => H2O + H+ + 1-Pyrroline-4-hydroxy-2-carboxylate  (cytosol)
   Genes: 1390373_._4_._peg_._1423

3. gamma-glutamyl-gamma aminobutyric acid dehydrogenase, EC 1.2.1.-
   H2O + NADP + gamma-glutamyl-gamma-butyraldehyde => NADPH + 2 H+ + gamma-Glutamyl-GABA  (cytosol)
   Genes: 1390373_._4_._peg_._2876 or 1390373_._4_._peg_._2877

4. N2-Acetyl-L-ornithine:2-oxoglutarate aminotransferase, EC 2.6.1.11
   2-Oxoglutarate + N-Acetylornithine <=> L-Glutamate + 2-Acetamido-5-oxopentanoate  (cytosol)
   Genes: 1390373_._4_._peg_._1593

5. ATP:L-glutamate 5-phosphotransferase, EC 2.7.2.11
   ATP + L-Glutamate <=> ADP + L-Glutamyl 5-phosphate  (cytosol)
   Genes: 1390373_._4_._peg_._2937 or 1390373_._4_._peg_._2938

6. L-glutamate-5-semialdehyde:NADP+ 5-oxidoreductase (phosphorylating), EC 1.2.1.41
   NADPH + H+ + L-Glutamyl 5-phosphate => NADP + Phosphate + L-Glutamate5-semialdehyde  (cytosol)
   Genes: 1390373_._4_._peg_._2939

7. L-glutamate 5-semialdehyde dehydratase (spontaneous)
   L-Glutamate5-semialdehyde => H2O + H+ + 1-Pyrroline-5-carboxylate  (cytosol)

8. L-Proline:NADP+ 5-oxidoreductase, EC 1.5.1.2
   NADP + L-Proline <=> NADPH + 2 H+ + 1-Pyrroline-5-carboxylate  (cytosol)
   Genes: 1390373_._4_._peg_._2189

9. L-Proline:NAD+ 5-oxidoreductase, EC 1.5.1.2
   NAD + L-Proline <=> NADH + 2 H+ + 1-Pyrroline-5-carboxylate  (cytosol)
   Genes: 1390373_._4_._peg_._2189

10. Acetyl-CoA:L-glutamate N-acetyltransferase, EC 2.3.1.1
   Acetyl-CoA + L-Glutamate => CoA + H+ + N-Acetyl-L-glutamate  (cytosol)
   Genes: 1390373_._4_._peg_._1591

11. N2-Acetyl-L-ornithine:L-glutamate N-acetyltransferase, EC 2.3.1.35
   L-Glutamate + N-Acetylornithine <=> Ornithine + N-Acetyl-L-glutamate  (cytosol)
   Genes: 1390373_._4_._peg_._1591

12. L-ornithine carboxy-lyase (putrescine-forming), EC 4.1.1.17
   Ornithine + H+ => CO2 + Putrescine  (cytosol)
   Genes: 1390373_._4_._peg_._420

13. Carbamoyl-phosphate:L-ornithine carbamoyltransferase, EC 2.1.3.3
   Ornithine + Carbamoylphosphate => Phosphate + H+ + Citrulline  (cytosol)
   Genes: 1390373_._4_._peg_._1594

14. ATP:N-acetyl-L-glutamate 5-phosphotransferase, EC 2.7.2.8
   ATP + N-Acetyl-L-glutamate <=> ADP + n-acetylglutamyl-phosphate  (cytosol)
   Genes: 1390373_._4_._peg_._1592 or 1390373_._4_._peg_._1592

15. N-acetyl-L-glutamate-5-semialdehyde:NADP+ 5-oxidoreductase (phosphrylating), EC 1.2.1.38
   NADPH + H+ + n-acetylglutamyl-phosphate => NADP + Phosphate + 2-Acetamido-5-oxopentanoate  (cytosol)
   Genes: 1390373_._4_._peg_._1589

16. 4-Guanidinobutanamide amidohydrolase, EC 3.5.1.4
   H2O + 4-Guanidinobutanamide => NH3 + 4-Guanidinobutanoate  (cytosol)
   Genes: 1390373_._4_._peg_._1092

17. carbamoyl-phosphate:N2-acetyl-L-ornithine carbamoyltransferase, EC 2.1.3.9
   Carbamoylphosphate + N-Acetylornithine => Phosphate + H+ + N-Acetyl-L-citrulline  (cytosol)
   Genes: 1390373_._4_._peg_._2416

18. 4-Aminobutyraldehyde:NAD+ oxidoreductase, EC 1.2.1.3
   H2O + NADP + 4-Aminobutanal => NADPH + 2 H+ + GABA  (cytosol)
   Genes: 1390373_._4_._peg_._3248

19. 4-aminobutanal:NAD+ 1-oxidoreductase, EC 1.2.1.-, 1.2.1.19, 1.2.1.3
   H2O + NAD + 4-Aminobutanal => NADH + 2 H+ + GABA  (cytosol)
   Genes: 1390373_._4_._peg_._3248 or (1390373_._4_._peg_._2876 or 1390373_._4_._peg_._2877)

20. rxn05126, EC 1.2.1.-
   H2O + NAD + gamma-glutamyl-gamma-butyraldehyde => NADH + 2 H+ + gamma-Glutamyl-GABA  (cytosol)
   Genes: 1390373_._4_._peg_._2876 or 1390373_._4_._peg_._2877

Genes: 1390373_._4_._peg_._2937, 1390373_._4_._peg_._2938, 1390373_._4_._peg_._1591, 1390373_._4_._peg_._1421, 1390373_._4_._peg_._420, 1390373_._4_._peg_._1423, 1390373_._4_._peg_._2876, 1390373_._4_._peg_._2877, 1390373_._4_._peg_._1593, 1390373_._4_._peg_._1092, 1390373_._4_._peg_._1592, 1390373_._4_._peg_._2189, 1390373_._4_._peg_._2416, 1390373_._4_._peg_._3248, 1390373_._4_._peg_._2939, 1390373_._4_._peg_._1589, 1390373_._4_._peg_._1594